AGORA2 Helicobacter pylori Hp H 34: Peptide metabolism
Organism: Helicobacter pylori Hp H 34
18 reactions and 2 genes.
Reactions are grouped by the subsystem they have in other AGORA2 strains.

- L-alanyl-L-aspartate + H2O <=> L-alanine + L-aspartate in the cytoplasm. Hydrolysis of L-alanyl-L-aspartate (EC 3.4.11.23), encoded by AYS24_RS07440 or AYS24_RS04675.
- L-alanyl-L-glutamine + H2O <=> L-alanine + L-glutamine in the cytoplasm. Hydrolysis of L-alanyl-L-glutamine (EC 3.4.11.23), encoded by AYS24_RS07440 or AYS24_RS04675.
- L-alanyl-L-glutamate + H2O <=> L-alanine + L-glutamate in the cytoplasm. Hydrolysis of L-alanyl-L-glutamate (EC 3.4.11.23), encoded by AYS24_RS07440 or AYS24_RS04675.
- L-alanylglycine + H2O <=> L-alanine + Glycine in the cytoplasm. Hydrolysis of L-alanylglycine (EC 3.4.11.23), encoded by AYS24_RS07440 or AYS24_RS04675.
- L-alanyl-L-histidine + H2O <=> L-alanine + L-histidine in the cytoplasm. Hydrolysis of L-alanyl-L-histidine (EC 3.4.11.23), encoded by AYS24_RS07440 or AYS24_RS04675.
- L-alanyl-L-leucine + H2O <=> L-alanine + L-leucine in the cytoplasm. Hydrolysis of L-alanyl-L-leucine (EC 3.4.11.23), encoded by AYS24_RS07440 or AYS24_RS04675.
- L-alanyl-L-threonine + H2O <=> L-alanine + L-threonine in the cytoplasm. Hydrolysis of L-alanyl-L-threonine (EC 3.4.11.23), encoded by AYS24_RS07440 or AYS24_RS04675.
- H2O + L-methionyl-L-alanine <=> L-alanine + L-methionine in the cytoplasm. Hydrolysis of L-methionyl-L-alanine (EC 3.4.11.23), encoded by AYS24_RS07440 or AYS24_RS04675.
- Glycyl-L-methionine + H2O <=> Glycine + L-methionine in the cytoplasm. Hydrolysis of Glycyl-L-methionine (EC 3.4.11.23), encoded by AYS24_RS07440 or AYS24_RS04675.
- Glycyl-L-asparagine + H2O <=> L-asparagine + Glycine in the cytoplasm. Hydrolysis of Glycyl-L-asparagine (EC 3.4.11.23), encoded by AYS24_RS07440 or AYS24_RS04675.
- Glycyl-L-aspartate + H2O <=> L-aspartate + Glycine in the cytoplasm. Hydrolysis of Glycyl-L-aspartate (EC 3.4.11.23), encoded by AYS24_RS07440 or AYS24_RS04675.
- Glycyl-L-glutamine + H2O <=> L-glutamine + Glycine in the cytoplasm. Hydrolysis of Glycyl-L-glutamine (EC 3.4.11.23), encoded by AYS24_RS07440 or AYS24_RS04675.
- Glycyl-L-glutamate + H2O <=> L-glutamate + Glycine in the cytoplasm. Hydrolysis of Glycyl-L-glutamate (EC 3.4.11.23), encoded by AYS24_RS07440 or AYS24_RS04675.
- Glycylleucine + H2O <=> Glycine + L-leucine in the cytoplasm. Hydrolysis of Glycylleucine (EC 3.4.11.2), encoded by AYS24_RS07440 or AYS24_RS04675.
- Glycylphenylalanine + H2O <=> Glycine + L-phenylalanine in the cytoplasm. Hydrolysis of Glycylphenylalanine (EC 3.4.11.2), encoded by AYS24_RS07440 or AYS24_RS04675.
- Glycylproline + H2O <=> Glycine + L-proline in the cytoplasm. Hydrolysis of Prolylglycine (EC 3.4.13.18), encoded by AYS24_RS07440 or AYS24_RS04675.
- Glycyl-L-tyrosine + H2O <=> Glycine + L-tyrosine in the cytoplasm. Hydrolysis of Glycyl-L-tyrosine (EC 3.4.11.23), encoded by AYS24_RS07440 or AYS24_RS04675.
- Gly-Cys + H2O => L-cysteine + Glycine in the cytoplasm. Gly-Cys aminopeptidase, encoded by AYS24_RS07440 or AYS24_RS04675.

Genes: AYS24_RS07440, AYS24_RS04675